D-Arginine and D-ornithine metabolism in an organism or community that the file does not name
Subsystem of 1496.2554.PATRIC.KEGGprot.bhi (csbl/cdifficile_diet_interactions), a genome-scale metabolic model of an organism or community that the file does not name. It holds 4 reactions and 4 genes.
The model file names no subsystems; reactions are grouped by the subsystem or pathway that their identifiers have in BiGG, VMH, KEGG or MetaCyc, so a group may be only a fragment of its pathway.
The model names genes by KEGG entries, such as cdf:CD630_04480. These are probably homologs, not this organism's own genes.

1. Ornithine Racemase (rxn00472_c), EC 5.1.1.10, 5.1.1.12, 5.1.1.9
   Ornithine <-> D-Ornithine  (cytosol)
   Genes: cdf:CD630_04480

2. D-Ornithine 4,5-aminomutase (rxn01780_c), EC 5.4.3.5
   D-Ornithine <-> 2,4-Diaminopentanoate  (cytosol)
   Genes: cdf:CD630_04460 or cdf:CD630_04450

3. D-Threo-2,4-Diaminopentanoate:Nadp+ Oxidoreductase(Deaminating) (rxn02931_c), EC 1.4.1.12
   2,4-Diaminopentanoate + H2O + NADP <-> 2-Amino-4-oxopentanoate + NADPH + NH3 + H+  (cytosol)
   Genes: cdf:CD630_04420

4. D-threo-2,4-diaminopentanoate:NAD+ oxidoreductase (deaminating) (rxn02930_c), EC 1.4.1.12
   H2O + NAD + 2,4-Diaminopentanoate <-> NADH + NH3 + H+ + 2-Amino-4-oxopentanoate  (cytosol)
   Genes: cdf:CD630_04420

Genes: cdf:CD630_04420, cdf:CD630_04460, cdf:CD630_04450, cdf:CD630_04480